A KEGG organism pathway
Organism: Shewanella baltica OS155 (Prokaryotes > Bacteria > other Gammaproteobacteria > Shewanella)
Projected from a reference pathway through KEGG orthologs, so not all of it need apply to this organism.

[Reactions]
- Homogentisate => 4-Maleylacetoacetate. Homogentisate + Oxygen <=> 4-Maleylacetoacetate (R02519, EC 1.13.11.5). Catalysed by homogentisate 1,2-dioxygenase: Sbal_2615.
- 4-Maleylacetoacetate <=> 4-Fumarylacetoacetate (R03181, EC 5.2.1.2). Catalysed by maleylacetoacetate isomerase: Sbal_1488.
- 4-Fumarylacetoacetate => Fumarate + Acetoacetate. Acetoacetate + Fumarate <=> 4-Fumarylacetoacetate + H2O (R01364, EC 3.7.1.2). Catalysed by fumarylacetoacetate (FAA) hydrolase: Sbal_1487.
- Acrylamide => Acrylic acid. Acrylic acid + Ammonia <=> Acrylamide + H2O (R05551, EC 3.5.1.4). Catalysed by amidase: Sbal_3131.
- 2-Phenylacetamide => Phenylacetic acid. 2-Phenylacetamide + H2O <=> Phenylacetic acid + Ammonia (R02540, EC 3.5.1.4). Catalysed by amidase: Sbal_3131.

This pathway is Styrene degradation - Shewanella baltica OS155.
KEGG pathway sbl00643
Class: Metabolism > Xenobiotics biodegradation and metabolism
